adenosine nucleotides degradation I in an organism or community that the file does not name
Subsystem of gapseq_com (YunliEricHsieh/IMIC), a genome-scale metabolic model of an organism or community that the file does not name. It holds 19 reactions and 27 genes.
The model file names no subsystems; reactions are grouped by the subsystem or pathway that their identifiers have in BiGG, VMH, KEGG or MetaCyc, so a group may be only a fragment of its pathway.

reaction | equation | compartment | EC | gene rule | PMID
Adenosine 5'-monophosphate phosphohydrolase | AMP-c0 + H2O-c0 -> Adenosine-c0 + Phosphate-c0 | c 8 | - | HLX50_10950 | -
Cytidine-5'-monophosphate phosphohydrolase | CMP-c0 + H2O-c0 -> Cytidine-c0 + Phosphate-c0 | c 8 | - | HLX50_22350 | -
Uridine 5'-monophosphate phosphohydrolase | UMP-c0 + H2O-c0 -> Uridine-c0 + Phosphate-c0 | c 8 | - | HLX50_04650 | -
Inosine 5'-monophosphate phosphohydrolase | IMP-c0 + H2O-c0 -> Inosine-c0 + Phosphate-c0 | c 8 | - | HLX50_09600 or HLX50_20965 | -
IMP:NAD+ oxidoreductase | IMP-c0 + NAD-c0 + H2O-c0 -> H+-c0 + NADH-c0 + XMP-c0 | c 8 | - | HLX50_20650 | -
IMP:NAD+ oxidoreductase | H+-c0 + NADH-c0 + XMP-c0 -> IMP-c0 + NAD-c0 + H2O-c0 | c 8 | - | HLX50_12460 | -
6-thioinosine 5'-monophosphate:NAD+ oxidoreductase | 6-Thioinosine 5'-monophosphate-c0 + NAD-c0 + H2O-c0 -> H+-c0 + NADH-c0 + 6-Thioxanthine 5'-monophosphate-c0 | c 8 | - | HLX50_04935 | -
6-thioinosine 5'-monophosphate:NAD+ oxidoreductase | H+-c0 + NADH-c0 + 6-Thioxanthine 5'-monophosphate-c0 -> 6-Thioinosine 5'-monophosphate-c0 + NAD-c0 + H2O-c0 | c 8 | - | - | -
Guanosine 5'-monophosphate phosphohydrolase | GMP-c0 + H2O-c0 -> Guanosine-c0 + Phosphate-c0 | c 8 | - | HLX50_15205 and HLX50_21835 | -
Thymidylate 5'-phosphohydrolase | dTMP-c0 + H2O-c0 -> Thymidine-c0 + Phosphate-c0 | c 8 | - | HLX50_06855 | -
2'-Deoxycytidine 5'-monophosphate phosphohydrolase | dCMP-c0 + H2O-c0 -> Deoxycytidine-c0 + Phosphate-c0 | c 8 | - | HLX50_08465 or HLX50_19205 | -
2'-Deoxyguanosine 5'-monophosphate phosphohydrolase | dGMP-c0 + H2O-c0 -> Deoxyguanosine-c0 + Phosphate-c0 | c 8 | - | - | -
2'-Deoxyadenosine 5'-monophosphate phosphohydrolase | dAMP-c0 + H2O-c0 -> Deoxyadenosine-c0 + Phosphate-c0 | c 8 | - | HLX50_01015 | -
2'-Deoxyuridine 5'-monophosphate phosphohydrolase | dUMP-c0 + H2O-c0 -> Deoxyuridine-c0 + Phosphate-c0 | c 8 | - | HLX50_10805 | -
Nicotinamide ribonucleotide phosphohydrolase | Nicotinamide ribonucleotide-c0 + H2O-c0 -> N-Ribosylnicotinamide-c0 + Phosphate-c0 | c 8 | - | HLX50_02015 or HLX50_23655 | -
Xanthosine 5'-phosphate phosphohydrolase | XMP-c0 + H2O-c0 -> Xanthosine-c0 + Phosphate-c0 | c 8 | - | HLX50_11870 | -
Nicotinate D-ribonucleotide phosphohydrolase | Nicotinate ribonucleotide-c0 + H2O-c0 -> Nicotinate D-ribonucleoside-c0 + Phosphate-c0 | c 8 | - | HLX50_08110 | -
5'-ribonucleotide phosphohydrolase | H2O-c0 + 5'-Ribonucleotide-c0 -> H+-c0 + Phosphate-c0 + Ribonucleoside-c0 | c 8 | - | HLX50_16305 or HLX50_21220 or HLX50_21335 or HLX50_22975 | -
5'-nucleotidase (dIMP) (periplasm) | dIMP-c0 + H2O-c0 -> Phosphate-c0 + Deoxyinosine-c0 | c 8 | - | HLX50_03260 or HLX50_14990 or HLX50_20295 or HLX50_22670 | -

Genes: HLX50_10950, HLX50_22350, HLX50_04650, HLX50_09600, HLX50_20965, HLX50_20650, HLX50_15205, HLX50_21835, HLX50_06855, HLX50_08465, HLX50_19205, HLX50_01015, HLX50_10805, HLX50_02015, HLX50_23655, HLX50_11870, HLX50_08110, HLX50_16305, HLX50_21220, HLX50_21335, HLX50_22975, HLX50_03260, HLX50_14990, HLX50_20295, HLX50_22670, HLX50_04935, HLX50_12460